EMBL GEMs Prevotella oralis ATCC 33269: Anaplerotic Reactions
Organism: Prevotella oralis ATCC 33269
5 reactions and 4 genes.
The model file names no subsystems; reactions are grouped by the subsystem or pathway that their identifiers have in BiGG, VMH, KEGG or MetaCyc, so a group may be only a fragment of its pathway.

- L-Malate + NAD+ => CO2 + NADH + Pyruvate in the cytosol. Malic enzyme (NAD) (EC 1.1.1.39), encoded by HMPREF0663_RS01435.
- L-Malate + NADP+ => CO2 + NADPH + Pyruvate in the cytosol. Malic enzyme (NADP) (EC 1.1.1.40), encoded by HMPREF0663_RS10235.
- H2O + Diphosphate => H+ + 2 Phosphate in the cytosol. Inorganic diphosphatase (EC 3.6.1.1), encoded by surE.
- H2O + Inorganic triphosphate => H+ + Phosphate + Diphosphate in the cytosol. Inorganic triphosphatase (EC 3.6.1.25), encoded by surE.
- ATP + Oxaloacetate => ADP + CO2 + Phosphoenolpyruvate in the cytosol. Phosphoenolpyruvate carboxykinase (EC 4.1.1.49), encoded by pckA.

Genes: HMPREF0663_RS01435, HMPREF0663_RS10235, surE, pckA